One subsystem of 1314.999 (emmamglass/PATHGENN), a genome-scale metabolic model of Streptococcus pyogenes: 13 reactions and 17 genes.
The model file names no subsystems; reactions are grouped by the subsystem or pathway that their identifiers have in BiGG, VMH, KEGG or MetaCyc, so a group may be only a fragment of its pathway.
The model names genes by KEGG entries, such as sph:MGAS10270_Spy0141. These are probably homologs, not this organism's own genes.

- H2O + NAD -> ADPribose + H+ + Nicotinamide in the cytosol. Nadase (EC 3.2.2.5, 3.2.2.6), encoded by sph:MGAS10270_Spy0141.
- N-Ribosylnicotinamide + Phosphate <-> Nicotinamide + H+ + Ribose 1-phosphate in the cytosol. N-Ribosylnicotinamide:orthophosphate ribosyltransferase (EC 2.4.2.1), encoded by spy:SPy_0894 or soz:Spy49_0707.
- H2O + Nicotinamide <-> NH3 + Niacin in the cytosol. Nicotinamidase (EC 3.5.1.19, 3.5.1.4), encoded by ast:Asulf_01056.
- Nicotinate D-ribonucleoside + Phosphate <-> Niacin + H+ + Ribose 1-phosphate in the cytosol. Nicotinate D-ribonucleoside:orthophosphate ribosyltransferase (EC 2.4.2.1), encoded by spy:SPy_0894 or soz:Spy49_0707.
- PPi + Nicotinate ribonucleotide <-> PRPP + Niacin in the cytosol. Nicotinate Phosphoribosyltransferase (EC 2.4.2.11), encoded by aaxa:NCTC10138_01451 or spi:MGAS10750_Spy1467.
- ATP + NAD <-> NADP + ADP + H+ in the cytosol. Rxnbwi-19.X (EC 2.7.1.23), encoded by spy:SPy_1126.
- Deamido-NAD + ATP + NH3 -> NAD + PPi + AMP + 2 H+ in the cytosol. Nad(+) Synthetase (EC 6.3.1.5, 6.3.5.1), encoded by spi:MGAS10750_Spy1466.
- Nicotinamide ribonucleotide + ATP <-> NAD + PPi in the cytosol. Atp:Nicotinamide-Nucleotide Adenylyltransferase, Nucleus (EC 2.7.7.1, 2.7.7.18), encoded by spa:M6_Spy0291 or smf:Smon_0517 or mul:MUL_3692 or pxv:FXF36_12410.
- Nicotinate ribonucleotide + ATP -> PPi + Deamido-NAD in the cytosol. Atp:Nicotinamide-Nucleotide Adenylyltransferase, Nucleus (EC 2.7.7.1, 2.7.7.18), encoded by spa:M6_Spy0291 or smf:Smon_0517 or mul:MUL_3692 or pxv:FXF36_12410.
- H2O + Nicotinamide ribonucleotide <-> Phosphate + N-Ribosylnicotinamide in the cytosol. Nicotinamide ribonucleotide phosphohydrolase (EC 3.1.3.5), encoded by bih:BIP78_1623 or paee:R70331_06225 or soz:Spy49_0686c or spy:SPy_0872.
- ATP + N-Ribosylnicotinamide <-> ADP + H+ + Nicotinamide ribonucleotide in the cytosol. ATP:N-ribosylnicotinamide 5'-phosphotransferase (EC 2.7.1.22), encoded by smf:Smon_0517.
- H2O + Nicotinamide ribonucleotide <-> NH3 + Nicotinate ribonucleotide in the cytosol. Nicotinamide-D-ribonucleotide amidohydrolase (EC 3.5.1.42), encoded by spg:SpyM3_1801.
- H2O + Nicotinate ribonucleotide -> Phosphate + Nicotinate D-ribonucleoside in the cytosol. Nicotinate D-ribonucleotide phosphohydrolase (EC 3.1.3.5), encoded by bih:BIP78_1623 or paee:R70331_06225 or soz:Spy49_0686c or spy:SPy_0872.

Genes: spi:MGAS10750_Spy1466, spy:SPy_0894, soz:Spy49_0707, spa:M6_Spy0291, smf:Smon_0517, mul:MUL_3692, pxv:FXF36_12410, sph:MGAS10270_Spy0141, ast:Asulf_01056, bih:BIP78_1623, paee:R70331_06225, soz:Spy49_0686c, spy:SPy_0872, spg:SpyM3_1801, aaxa:NCTC10138_01451, spi:MGAS10750_Spy1467, spy:SPy_1126

Subsystem: Nicotinate and nicotinamide metabolism